GCA_001729785.1 (dienerlab/2026_strain_course): threo-tetrahydrobiopterin biosynthesis
Organism: an organism or community that the file does not name
6 reactions and 2 genes.

1. GTP 7,8-8,9-dihydrolase (rxn00299_c0), EC 3.5.4.16
   H2O + GTP → 2 H+ + Formate + 7,8-Dihydroneopterin 3'-triphosphate  (cytosol)
   Genes: CP017183_1_2883
   KEGG R00424; MetaNetX MNXR100453

2. formamidopyrimidine nucleoside triphosphate amidohydrolase (rxn03419_c0), EC 3.5.4.16
   H2O + Formamidopyrimidine nucleoside triphosphate ⇌ H+ + Formate + 2,5-Diaminopyrimidine nucleoside triphosphate  (cytosol)
   Genes: CP017183_1_2883
   MetaNetX MNXR105382

3. 2,5-Diaminopyrimidine nucleoside triphosphate mutase (rxn03421_c0), EC 3.5.4.16
   2,5-Diaminopyrimidine nucleoside triphosphate ⇌ 2,5-Diamino-6-(5'-triphosphoryl-3',4'-trihydroxy-2'-oxopentyl)- amino-4-oxopyrimidine  (cytosol)
   Genes: CP017183_1_2883
   KEGG R05048; MetaNetX MNXR105383

4. 2-Amino-4-hydroxy-6-(erythro-1,2,3-trihydroxypropyl) dihydropteridine triphosphate hydrolase (rxn03174_c0), EC 3.5.4.16
   2,5-Diamino-6-(5'-triphosphoryl-3',4'-trihydroxy-2'-oxopentyl)- amino-4-oxopyrimidine → H2O + 7,8-Dihydroneopterin 3'-triphosphate  (cytosol)
   Genes: CP017183_1_2883
   KEGG R04639; MetaNetX MNXR105370

5. 2-amino-4-hydroxy-6-(erythro-1,2,3-trihydroxypropyl) dihydropteridine triphosphate lyase (rxn02986_c0), EC 4.2.3.12
   7,8-Dihydroneopterin 3'-triphosphate ⇌ Triphosphate + 6-Pyruvoyltetrahydropterin  (cytosol)
   Genes: CP017183_1_3421
   MetaNetX MNXR103331

6. GTP 8,9-hydrolase (rxn00302_c0), EC 3.5.4.16
   H2O + GTP → H+ + Formamidopyrimidine nucleoside triphosphate  (cytosol)
   Genes: CP017183_1_2883
   MetaNetX MNXR105308

Genes: CP017183_1_2883, CP017183_1_3421